Path2Models BMID000000141301: Fructose and mannose metabolism
Organism: Deinococcus proteolyticus (strain ATCC 35074 / DSM 20540 / JCM 6276 / NBRC 101906 / NCIMB 13154 / VKM Ac-1939 / CCM 2703)
13 reactions and 15 genes.
The model assigns no subsystems; reactions are grouped by the KEGG pathway of their KEGG reaction, so a group may be only a fragment of its pathway. Arrows are two-way because the pipeline did not curate directions.

- D-fructofuranose 1,6-bisphosphate(4-) <-> D-glyceraldehyde 3-phosphate + glycerone phosphate in the intracellular. D-fructose-1,6-bisphosphate D-glyceraldehyde-3-phosphate-lyase (glycerone-phosphate-forming) (EC 4.1.2.13), encoded by Deipr_2020 or MetaCyc_GCFA_2077_MONOMER. KEGG R01068, R01070.
- glycerone phosphate <-> D-glyceraldehyde 3-phosphate in the intracellular. D-glyceraldehyde-3-phosphate aldose-ketose-isomerase (EC 5.3.1.1), encoded by Deipr_0931 or MetaCyc_GCFA_959_MONOMER. KEGG R01015.
- D-glyceraldehyde + glycerone phosphate <-> D-fructofuranose 1-phosphate(2-) in the intracellular. D-Fructose 1-phosphate D-glyceraldehyde-3-phosphate-lyase (EC 4.1.2.13), encoded by Deipr_2020 or MetaCyc_GCFA_2077_MONOMER. KEGG R02568.
- 2 H(+) + Protein histidine + D-fructofuranose 1-phosphate(2-) <-> beta-D-fructofuranose + Protein N(pi)-phospho-L-histidine in the intracellular. Protein-N(pai)-phosphohistidine:sugar N(pai)-phosphotransferase (EC 2.7.1.69), encoded by Deipr_2221 or Deipr_2223. KEGG R03232.
- 2 H(+) + Protein histidine + D-sorbitol-6-phosphate <-> D-mannitol + Protein N(pi)-phospho-L-histidine in the intracellular. Protein-N(pai)-phosphohistidine:sugar N(pai)-phosphotransferase (EC 2.7.1.69), encoded by Deipr_1782. KEGG R02704.
- H(+) + ADP + beta-D-fructofuranose 6-phosphate(2-) <-> beta-D-fructofuranose + ATP in the intracellular. ATP:D-fructose 6-phosphotransferase (EC 2.7.1.1, 2.7.1.4), encoded by Deipr_0945. KEGG R00760, R00867.
- H(+) + ADP + D-fructofuranose 1-phosphate(2-) <-> beta-D-fructofuranose + ATP in the intracellular. ATP:D-fructose 1-phosphotransferase (EC 2.7.1.3), encoded by Deipr_2221 or Deipr_2223. KEGG R00866.
- H(+) + D-fructofuranose 1,6-bisphosphate(4-) + ADP <-> ATP + D-fructofuranose 1-phosphate(2-) in the intracellular. ATP:D-fructose-1-phosphate 6-phosphotransferase (EC 2.7.1.56), encoded by Deipr_2222 or MetaCyc_GCFA_2279_MONOMER. KEGG R02071.
- H(+) + D-fructofuranose 1,6-bisphosphate(4-) + ADP <-> ATP + beta-D-fructofuranose 6-phosphate(2-) in the intracellular. ATP:D-fructose-6-phosphate 1-phosphotransferase (EC 2.7.1.11), encoded by Deipr_1157 or Deipr_1861 or MetaCyc_GCFA_1187_MONOMER. KEGG R00756, R04779.
- H2O + D-fructofuranose 1,6-bisphosphate(4-) <-> beta-D-fructofuranose 6-phosphate(2-) + phosphate in the intracellular. D-Fructose-1,6-bisphosphate 1-phosphohydrolase (EC 3.1.3.11), encoded by Deipr_1861 or Deipr_1157 or MetaCyc_GCFA_1912_MONOMER. KEGG R00762, R04780.
- H(+) + NADH(2-) + beta-D-fructofuranose 6-phosphate(2-) <-> NAD(+) + D-sorbitol-6-phosphate in the intracellular. D-Mannitol-1-phosphate:NAD+ 5-oxidoreductase (EC 1.1.1.140, 1.1.1.17), encoded by Deipr_1781. KEGG R00758, R02703.
- H(+) + D-fructofuranose 1,6-bisphosphate(4-) + phosphate <-> diphosphate(3-) + beta-D-fructofuranose 6-phosphate(2-) in the intracellular. diphosphate:D-fructose-6-phosphate 1-phosphotransferase (EC 2.7.1.90), encoded by Deipr_1157 or Deipr_1861. KEGG R00764, R02073.
- L-rhamnofuranose <-> L-rhamnopyranose in the intracellular. R02438, no gene assigned. KEGG R02438.